One subsystem of AGORA2 Bacillus cereus BAG1X1 3, a genome-scale metabolic model of Bacillus cereus BAG1X1 3, version 2.01: 21 reactions and 47 genes.

reaction | equation | compartment | EC | gene rule | PMID
Acetyl Coenzyme A C-Acetyltransferase | 2 Acetyl-CoA <=> Acetoacetyl-CoA + Coenzyme A | cytosol | 2.3.1.9 | ICG_RS01080 or (ICG_RS10200 or ICG_RS02770 or ICG_RS07675) or (WP_000552072.1 or WP_033658545.1 or WP_001206340.1 or WP_001077976.1 or ICG_RS02770 or ICG_RS10200 or ICG_RS07675) | -
2-Aminomuconate Reductase | 2-aminomuconate(2-) + Water + proton + Nicotinamide adenine dinucleotide phosphate - reduced => 2-oxoadipate(2-) + Nicotinamide adenine dinucleotide phosphate + Ammonium | cytosol | 1.5.1.- | WP_000259543.1 | -
anthranilate synthase | chorismate + L-glutamine => anthranilate + L-glutamate + proton + Pyruvate | cytosol | 4.1.3.27 | 1053172.3.4331_2.peg or 1053172.3.4332_1.peg | -
anthranilate phosphoribosyltransferase | anthranilate + 5-Phospho-alpha-D-ribose 1-diphosphate => Diphosphate + N-(5-Phospho-D-ribosyl)anthranilate | cytosol | 2.4.2.18 | 1053172.3.4330_5.peg | -
phosphoribosylanthranilate isomerase | N-(5-Phospho-D-ribosyl)anthranilate <=> 1-(2-Carboxyphenylamino)-1-deoxy-D-ribulose 5-phosphate | cytosol | 5.3.1.24 | 1053172.3.4328_6.peg | -
indole-3-glycerol-phosphate synthase | 1-(2-Carboxyphenylamino)-1-deoxy-D-ribulose 5-phosphate + proton => C-(3-Indolyl)-glycerol 3-phosphate + Carbon dioxide + Water | cytosol | 4.1.1.48 | 1053172.3.4329_9.peg | -
tryptophan synthase (indoleglycerol phosphate) | C-(3-Indolyl)-glycerol 3-phosphate + L-serine => Glyceraldehyde 3-phosphate + Water + L-tryptophan | cytosol | 4.2.1.20 | 1053172.3.4326_10.peg or 1053172.3.4327_11.peg | -
(1S,2R)-1-C-(indol-3-yl)glycerol 3-phosphate | C-(3-Indolyl)-glycerol 3-phosphate <=> Glyceraldehyde 3-phosphate + Indole | cytosol | 4.2.1.20 | (ICG_RS21130 and ICG_RS21125) or ICG_RS05510 | -
tryptophan synthase (indole) | Indole + L-serine => Water + L-tryptophan | cytosol | 4.2.1.122, 4.2.1.20 | (ICG_RS21130 and ICG_RS21125) or ICG_RS05510 | -
Tryptophan 2-monooxygenase | O2 + L-tryptophan => Carbon dioxide + Water + Indole-3-acetamide | cytosol | 1.13.12.3 | ICG_RS18020 or ICG_RS17580 | -
L-Tryptophan:Oxygen 2, 3-Oxidoreductase (Decyclizing) | O2 + L-tryptophan => N-formyl-L-kynurenine | cytosol | 1.13.11.11, 1.13.11.52 | (WP_000661977.1 or ICG_RS14315) or (ICG_RS14315 or WP_000661977.1) | -
N-Formyl-L-Kynurenine Amidohydrolase | N-formyl-L-kynurenine + Water => L-kynurenine + Formate + proton | cytosol | 3.5.1.9 | ICG_RS25230 or ICG_RS14310 | -
anthranilate synthase 2 | chorismate + Ammonium => anthranilate + Water + proton + Pyruvate | cytosol | 4.1.3.27 | (ICG_RS21150 and ICG_RS21155) or (WP_000312645.1 or ICG_RS16210) | -
5-(2-Formylethyl)-4,6-dihydroxypicolinate: NADP+ Oxidoreductase | 5-(beta-Formylethyl)-4,6-dihydroxypicolinate + Water + Nicotinamide adenine dinucleotide phosphate <=> 5-(beta-Carboxyethyl)-4,6-dihydroxypicolinate + 2 proton + Nicotinamide adenine dinucleotide phosphate - reduced | cytosol | - | WP_000414857.1 or ICG_RS15790 or ICG_RS09045 or WP_000591697.1 | -
5-(2-Formylethyl)-4,6-dihydroxypicolinate: NAD+ Oxidoreductase | 5-(beta-Formylethyl)-4,6-dihydroxypicolinate + Water + Nicotinamide adenine dinucleotide <=> 5-(beta-Carboxyethyl)-4,6-dihydroxypicolinate + 2 proton + Nicotinamide adenine dinucleotide - reduced | cytosol | - | ICG_RS09045 or ICG_RS15790 or WP_000414857.1 or WP_000591697.1 | -
3-Hydroxy-L-Kynurenine Hydrolase | Water + 3-hydroxy-L-kynurenine => 3-hydroxyanthranilate + L-alanine | cytosol | 3.7.1.3 | ICG_RS14305 or WP_000276266.1 | -
3-Hydroxyanthranilate 3, 4-Dioxygenase | 3-hydroxyanthranilate + O2 => cis,cis-2-amino-3-(3-oxoprop-1-enyl)but-2-enedioate + proton | cytosol | 1.13.11.6 | (ICG_RS17345 or WP_000047731.1) or (WP_000047731.1 or ICG_RS17345) | -
Picolinic Acid Decarboxylase | cis,cis-2-amino-3-(3-oxoprop-1-enyl)but-2-enedioate + proton => 2-aminomuconate 6-semialdehyde(1-) + Carbon dioxide | cytosol | 4.1.1.45 | WP_000108818.1 | -
Quinolinate Synthase (Eukaryotic) | cis,cis-2-amino-3-(3-oxoprop-1-enyl)but-2-enedioate => Water + proton + quinolinate(2-) | cytosol | - | ICG_RS17345 or WP_000047731.1 | -
Catalase | 2 3-hydroxyanthranilate + 4 O2 => Cinnavalininate + 2 Hydrogen peroxide + 4 proton + 2 superoxide | cytosol | 1.11.1.6 | ICG_RS12925 or WP_001003608.1 or ICG_RS21570 or WP_000184219.1 or ICG_RS12470 or WP_000829767.1 or ICG_RS03975 | -
serotonin O-methyltransferase | 5-Methyltetrahydrofolate + Serotonin <=> 5-Methoxytryptamine + proton + 5,6,7,8-Tetrahydrofolate | cytosol | - | ICG_RS21295 or WP_000428761.1 | -

Subsystem: Tryptophan metabolism